pinoresinol degradation in an organism or community that the file does not name
Subsystem of Andres (Talon-Jost/SynCom), a genome-scale metabolic model of an organism or community that the file does not name. It holds 5 reactions and 21 genes.

- H+ + NADH + Maleylacetate → NAD + 3-Oxoadipate in the cytosol. 3-oxoadipate:NAD+ oxidoreductase (EC 1.3.1.32), encoded by gnl_DSMZ_unitig_0_quiver_consensus_1266793_1265372 or gnl_DSMZ_unitig_0_quiver_consensus_1271623_1270190 or gnl_DSMZ_unitig_0_quiver_consensus_2336076_2337554 or gnl_DSMZ_unitig_0_quiver_consensus_240754_242169 or gnl_DSMZ_unitig_0_quiver_consensus_2675802_2677316 or gnl_DSMZ_unitig_0_quiver_consensus_3129301_3130752 or gnl_DSMZ_unitig_0_quiver_consensus_3474543_3475964 or gnl_DSMZ_unitig_0_quiver_consensus_3929091_3930542 or gnl_DSMZ_unitig_0_quiver_consensus_398718_397255 or gnl_DSMZ_unitig_0_quiver_consensus_4062040_4060589 or gnl_DSMZ_unitig_0_quiver_consensus_4098407_4096932 or gnl_DSMZ_unitig_0_quiver_consensus_4192404_4190944 or gnl_DSMZ_unitig_0_quiver_consensus_4339104_4340543 or gnl_DSMZ_unitig_0_quiver_consensus_4456542_4457891 or gnl_DSMZ_unitig_0_quiver_consensus_5575893_5574460 or gnl_DSMZ_unitig_0_quiver_consensus_5932829_5931387 or gnl_DSMZ_unitig_0_quiver_consensus_6231957_6233459 or gnl_DSMZ_unitig_0_quiver_consensus_6529508_6530965 or gnl_DSMZ_unitig_0_quiver_consensus_6859512_6858040 or gnl_DSMZ_unitig_0_quiver_consensus_839533_840981. KEGG R02988; MetaNetX MNXR107871.
- H+ + NADPH + Maleylacetate → NADP + 3-Oxoadipate in the cytosol. 3-oxoadipate:NADP+ oxidoreductase (EC 1.3.1.32), encoded by gnl_DSMZ_unitig_0_quiver_consensus_1266793_1265372 or gnl_DSMZ_unitig_0_quiver_consensus_1271623_1270190 or gnl_DSMZ_unitig_0_quiver_consensus_2336076_2337554 or gnl_DSMZ_unitig_0_quiver_consensus_240754_242169 or gnl_DSMZ_unitig_0_quiver_consensus_2675802_2677316 or gnl_DSMZ_unitig_0_quiver_consensus_3129301_3130752 or gnl_DSMZ_unitig_0_quiver_consensus_3474543_3475964 or gnl_DSMZ_unitig_0_quiver_consensus_3929091_3930542 or gnl_DSMZ_unitig_0_quiver_consensus_398718_397255 or gnl_DSMZ_unitig_0_quiver_consensus_4062040_4060589 or gnl_DSMZ_unitig_0_quiver_consensus_4098407_4096932 or gnl_DSMZ_unitig_0_quiver_consensus_4192404_4190944 or gnl_DSMZ_unitig_0_quiver_consensus_4339104_4340543 or gnl_DSMZ_unitig_0_quiver_consensus_4456542_4457891 or gnl_DSMZ_unitig_0_quiver_consensus_5575893_5574460 or gnl_DSMZ_unitig_0_quiver_consensus_5932829_5931387 or gnl_DSMZ_unitig_0_quiver_consensus_6231957_6233459 or gnl_DSMZ_unitig_0_quiver_consensus_6529508_6530965 or gnl_DSMZ_unitig_0_quiver_consensus_6859512_6858040 or gnl_DSMZ_unitig_0_quiver_consensus_839533_840981. KEGG R02989; MetaNetX MNXR107872.
- H2O + NAD + Vanillin → 2 H+ + NADH + Vanillate in the cytosol. vanillin:NAD oxidoreductase (EC 1.2.1.67), encoded by gnl_DSMZ_unitig_0_quiver_consensus_240730_242166 or gnl_DSMZ_unitig_0_quiver_consensus_4062040_4060589 or gnl_DSMZ_unitig_0_quiver_consensus_6529508_6530965. KEGG R05699; MetaNetX MNXR105208.
- H2O + NAD + Protocatechualdehyde ⇌ H+ + NADH + Protocatechuate in the cytosol. Vanillin: NAD oxidoreductase (34dhbald) (EC 1.2.1.67), encoded by gnl_DSMZ_unitig_0_quiver_consensus_240730_242166 or gnl_DSMZ_unitig_0_quiver_consensus_4062040_4060589 or gnl_DSMZ_unitig_0_quiver_consensus_6529508_6530965.
- H+ + NADH + 5-Methylmaleylacetate → NAD + 2-Methyl-3-oxoadipate in the cytosol. maleylacetate reductase (EC 1.3.1.32), encoded by gnl_DSMZ_unitig_0_quiver_consensus_1266793_1265372 or gnl_DSMZ_unitig_0_quiver_consensus_1271623_1270190 or gnl_DSMZ_unitig_0_quiver_consensus_2336076_2337554 or gnl_DSMZ_unitig_0_quiver_consensus_240754_242169 or gnl_DSMZ_unitig_0_quiver_consensus_2675802_2677316 or gnl_DSMZ_unitig_0_quiver_consensus_3129301_3130752 or gnl_DSMZ_unitig_0_quiver_consensus_3474543_3475964 or gnl_DSMZ_unitig_0_quiver_consensus_3929091_3930542 or gnl_DSMZ_unitig_0_quiver_consensus_398718_397255 or gnl_DSMZ_unitig_0_quiver_consensus_4062040_4060589 or gnl_DSMZ_unitig_0_quiver_consensus_4098407_4096932 or gnl_DSMZ_unitig_0_quiver_consensus_4192404_4190944 or gnl_DSMZ_unitig_0_quiver_consensus_4339104_4340543 or gnl_DSMZ_unitig_0_quiver_consensus_4456542_4457891 or gnl_DSMZ_unitig_0_quiver_consensus_5575893_5574460 or gnl_DSMZ_unitig_0_quiver_consensus_5932829_5931387 or gnl_DSMZ_unitig_0_quiver_consensus_6231957_6233459 or gnl_DSMZ_unitig_0_quiver_consensus_6529508_6530965 or gnl_DSMZ_unitig_0_quiver_consensus_6859512_6858040 or gnl_DSMZ_unitig_0_quiver_consensus_839533_840981.